quercetin_model (AndrasHartmann/OptPipe): Citric Acid Cycle
Organism: an organism or community that the file does not name
10 reactions and 9 genes.

reaction | equation | compartment | EC | gene rule | PMID
gltA | H2O + Acetyl-CoA + Oxaloacetate => CoA + Citrate | cytoplasm | - | gltA | -
acnA | Citrate <=> H2O + acn | cytoplasm | - | acn | -
acnB | H2O + acn <=> Isocitrate | cytoplasm | - | acn | -
icd | NADP+ + Isocitrate <=> H+ + NADPH + CO2 + 2-Oxoglutarate | cytoplasm | - | icd | -
odhA | NAD+ + CoA + 2-Oxoglutarate => H+ + NADH + CO2 + Succinyl-CoA | cytoplasm | - | odhA | -
sucD | 3 H+ + ADP C10H12N5O10P2 + Phosphate + Succinyl-CoA => ATP C10H12N5O13P3 + CoA + suc | cytoplasm | - | sucD | -
sdhCAB | 2 H+ [extracellular] + Ubiquinone-8 [cytoplasm] + suc [cytoplasm] <=> 2 H+ [cytoplasm] + Ubiquinol-8 [cytoplasm] + Fumarate [cytoplasm] | several | - | sdhCAB | -
fumC | H2O + Fumarate <=> L-Malate | cytoplasm | - | fumC | -
mqo | L-Malate + Ubiquinone-8 => Ubiquinol-8 + Oxaloacetate | cytoplasm | - | mqo | -
mdh | H+ + NADH + Oxaloacetate => NAD+ + L-Malate | cytoplasm | - | mdh | -

Genes: gltA, acn, icd, odhA, sucD, sdhCAB, fumC, mdh, mqo